Lactobacillus parabuchneri strain FAM23279 (Tjmoutinho/Lactobacillus): Amino sugar and nucleotide sugar metabolism
Organism: Lentilactobacillus parabuchneri
13 reactions and 11 genes.
The model file names no subsystems; reactions are grouped by the subsystem or pathway that their identifiers have in BiGG, VMH, KEGG or MetaCyc, so a group may be only a fragment of its pathway.

- CDPparatose <-> CDPtyvelose in the cytosol. CDP-3,6-dideoxy-D-glucose 2-epimerase (EC 5.1.3.10), encoded by 152331_._31_._peg_._1695.
- N-Acetyl-D-glucosamine 6-phosphate <-> N-Acetyl-D-glucosamine1-phosphate in the cytosol. N-Acetyl-D-glucosamine 1-phosphate 1,6-phosphomutase (EC 5.4.2.3), encoded by 152331_._31_._peg_._1661.
- UTP + N-Acetyl-D-glucosamine1-phosphate <-> PPi + UDP-N-acetylglucosamine in the cytosol. UTP:N-acetyl-alpha-D-glucosamine-1-phosphate uridylyltransferase (EC 2.7.7.23), encoded by 152331_._31_._peg_._1745 and 152331_._31_._peg_._1745.
- H2O + UDP-N-acetylglucosamine -> UDP + N-Acetyl-D-mannosamine in the cytosol. UDP-N-acetyl-D-glucosamine 2-epimerase (EC 3.2.1.183, 5.1.3.14), encoded by 152331_._31_._peg_._1695.
- UDP-N-acetylglucosamine <-> UDP-N-acetyl-D-galactosamine in the cytosol. UDP-N-acetyl-D-glucosamine 4-epimerase (EC 5.1.3.2, 5.1.3.7), encoded by 152331_._31_._peg_._1886.
- UDP-N-acetylglucosamine <-> UDP-N-acetyl-D-mannosamine in the cytosol. UDP-N-acetyl-D-glucosamine 2-epimerase (EC 5.1.3.14), encoded by 152331_._31_._peg_._1695.
- UDP-N-acetylglucosamine + Phosphoenolpyruvate <-> Phosphate + UDP-N-acetylglucosamine enolpyruvate in the cytosol. Phosphoenolpyruvate:UDP-N-acetyl-D-glucosamine 1-carboxyvinyl-transferase (EC 2.5.1.7), encoded by 152331_._31_._peg_._1754 or 152331_._31_._peg_._85.
- NADP + UDP-MurNAc <-> NADPH + H+ + UDP-N-acetylglucosamine enolpyruvate in the cytosol. UDP-N-acetylmuramate:NADP+ oxidoreductase (EC 1.1.1.158, 1.3.1.98), encoded by 152331_._31_._peg_._1963.
- H2O + N-Acetyl-D-glucosamine 6-phosphate <-> Acetate + D-Glucosamine phosphate in the cytosol. N-Acetyl-D-glucosamine-6-phosphate amidohydrolase (EC 3.5.1.25), encoded by 152331_._31_._peg_._1843.
- D-Glucosamine1-phosphate <-> D-Glucosamine phosphate in the cytosol. D-Glucosamine 1-phosphate 1,6-phosphomutase (EC 5.4.2.10), encoded by 152331_._31_._peg_._1969.
- UDP-glucose <-> H2O + UDP-4-oxo-6-deoxy-D-glucose in the cytosol. UDP-glucose 4,6-hydro-lyase (UDP-4-dehydro-6-deoxy-D-glucose-forming) (EC 4.2.1.76), encoded by 152331_._31_._peg_._314.
- Acetyl-CoA + D-Glucosamine1-phosphate -> CoA + H+ + N-Acetyl-D-glucosamine1-phosphate in the cytosol. Acetyl-CoA:D-glucosamine-1-phosphate N-acetyltransferase (EC 2.3.1.157), encoded by 152331_._31_._peg_._1745 and 152331_._31_._peg_._1745.
- ATP + D-Galacturonate <-> ADP + H+ + D-Galacturonate 1-phosphate in the cytosol. ATP:D-galacturonate 1-phosphotransferase (EC 2.7.1.44), encoded by 152331_._31_._peg_._2084.